Alternate Carbon and Nitrogen source, D Amino acids Metabolism in an organism or community that the file does not name
Subsystem of SRR9220164.asm1 (Gibbons-Lab/2021_microbiome_course_data), a genome-scale metabolic model of an organism or community that the file does not name. It holds 9 reactions and 2 genes.
The model file names no subsystems; reactions are grouped by the subsystem or pathway that their identifiers have in BiGG, VMH, KEGG or MetaCyc, so a group may be only a fragment of its pathway.

1. D Amino acid dehydrogenase  val D (DAAD12)
   FAD + H2O + D Valine + 2 H+ -> 3-Methyl-2-oxobutanoate + FADH2 + Ammonium  (cytosol)
   Genes: k141_18_21

2. D Amino acid dehydrogenase  arg D (DAAD2)
   D-Arginine + FAD + H2O -> 2-Oxoarginine + FADH2 + Ammonium  (cytosol)
   Genes: k141_18_21

3. D Amino acid dehydrogenase  orn D (DAAD5)
   FAD + H2O + D-Ornithine -> 5-Amino-2-oxopentanoate + FADH2 + Ammonium  (cytosol)
   Genes: k141_18_21

4. D Amino acid dehydrogenase  pro D (DAAD7)
   FAD + D-Proline -> 1-Pyrroline-2-carboxylate + FADH2  (cytosol)
   Genes: k141_18_21

5. Delta1 piperideine 2 carboxylate reductase (1P2CBXLR)
   1-Pyrroline-2-carboxylate + 2 H+ + NADPH -> NADP+ + L-Proline  (cytosol)

6. D Amino acid dehydrogenase  ser D (DAAD8)
   FAD + H2O + D-Serine -> FADH2 + Hydroxypyruvate + Ammonium  (cytosol)
   Genes: k141_18_21

7. Cysteine racemase (DLCYSR)
   L-Cysteine <-> D-Cysteine  (cytosol)
   Genes: k141_79_20

8. Methionine racemase (DLMETR)
   L-Methionine <-> D-Methionine  (cytosol)
   Genes: k141_79_20

9. D Amino acid dehydrogenase  D met (DAAD4)
   FAD + H2O + D-Methionine -> 2-keto-4-methylthiobutyrate + FADH2 + Ammonium  (cytosol)
   Genes: k141_18_21